One subsystem of Lactobacillus rossiae DSM 15814 (Tjmoutinho/Lactobacillus), a genome-scale metabolic model of Furfurilactobacillus rossiae DSM 15814: 45 reactions and 40 genes.
The model file names no subsystems; reactions are grouped by the subsystem or pathway that their identifiers have in BiGG, VMH, KEGG or MetaCyc, so a group may be only a fragment of its pathway.

1. ATP:CMP phosphotransferase, EC 2.7.4.14, 2.7.4.25
   ATP + CMP + H+ <=> ADP + CDP  (cytosol)
   Genes: 1114972_._3_._peg_._493

2. 2'-Deoxycytidine diphosphate:oxidized-thioredoxin 2'-oxidoreductase, EC 1.17.4.1
   CDP + trdrd => H2O + dCDP + trdox  (cytosol)
   Genes: 1114972_._3_._peg_._153 and 1114972_._3_._peg_._684 and 1114972_._3_._peg_._685

3. ATP:dCDP phosphotransferase, EC 2.7.4.6
   ATP + dCDP <=> ADP + dCTP  (cytosol)
   Genes: 1114972_._3_._peg_._1136

4. ATP:dCMP phosphotransferase, EC 2.7.4.14, 2.7.4.25
   ATP + H+ + dCMP <=> ADP + dCDP  (cytosol)
   Genes: 1114972_._3_._peg_._493

5. NADPH:oxidized-thioredoxin oxidoreductase, EC 1.6.4.5, 1.8.1.9
   NADPH + H+ + trdox <=> NADP + trdrd  (cytosol)
   Genes: 1114972_._3_._peg_._2488 or 1114972_._3_._peg_._63 or 1114972_._3_._peg_._734

6. 2'-Deoxyuridine 5'-triphosphate:oxydized-thioredoxin 2'-oxidoreductase, EC 1.17.4.2
   CTP + trdrd => H2O + dCTP + trdox  (cytosol)
   Genes: 1114972_._3_._peg_._775

7. 2'-Deoxyuridine 5'-triphosphate:oxydized-thioredoxin 2'-oxidoreductase, EC 1.17.4.2
   UTP + trdrd => H2O + dUTP + trdox  (cytosol)
   Genes: 1114972_._3_._peg_._775

8. ATP:dUDP phosphotransferase, EC 2.7.4.6
   ATP + dUDP <=> ADP + dUTP  (cytosol)
   Genes: 1114972_._3_._peg_._1136

9. dUTP nucleotidohydrolase, EC 3.6.1.19, 3.6.1.23
   H2O + dUTP => PPi + 2 H+ + dUMP  (cytosol)
   Genes: 1114972_._3_._peg_._2096 or 1114972_._3_._peg_._2107

10. ATP:deoxyuridine 5'-phosphotransferase, EC 2.7.1.21
   ATP + Deoxyuridine <=> ADP + H+ + dUMP  (cytosol)
   Genes: 1114972_._3_._peg_._2127

11. ATP:dUMP phosphotransferase, EC 2.7.4.4, 2.7.4.9
   ATP + H+ + dUMP <=> ADP + dUDP  (cytosol)
   Genes: 1114972_._3_._peg_._337

12. 5,10-Methylenetetrahydrofolate:dUMP C-methyltransferase, EC 2.1.1.45
   5-10-Methylenetetrahydrofolate + dUMP => dTMP + Dihydrofolate  (cytosol)
   Genes: 1114972_._3_._peg_._484

13. ATP:thymidine 5'-phosphotransferase, EC 2.7.1.21
   ATP + Thymidine <=> ADP + H+ + dTMP  (cytosol)
   Genes: 1114972_._3_._peg_._2127

14. ATP:dTMP phosphotransferase, EC 2.7.4.12, 2.7.4.13, 2.7.4.9
   ATP + H+ + dTMP <=> ADP + dTDP  (cytosol)
   Genes: 1114972_._3_._peg_._694

15. ATP:dTDP phosphotransferase, EC 2.7.4.6
   ATP + dTDP <=> ADP + TTP  (cytosol)
   Genes: 1114972_._3_._peg_._1136

16. 2'-Deoxyuridine 5'-diphosphate:oxidized-thioredoxin 2'-oxidoreductase, EC 1.17.4.1
   UDP + trdrd => H2O + dUDP + trdox  (cytosol)
   Genes: 1114972_._3_._peg_._153 and 1114972_._3_._peg_._684 and 1114972_._3_._peg_._685

17. ATP:CDP phosphotransferase, EC 2.7.4.6
   ATP + CDP <=> ADP + CTP  (cytosol)
   Genes: 1114972_._3_._peg_._1136

18. UTP:ammonia ligase(ADP-forming), EC 6.3.4.2
   ATP + NH3 + UTP <=> ADP + Phosphate + CTP + 2 H+  (cytosol)
   Genes: 1114972_._3_._peg_._1047

19. dCMP aminohydrolase, EC 3.5.4.12
   H2O + H+ + dCMP => NH3 + dUMP  (cytosol)
   Genes: 1114972_._3_._peg_._599

20. Orotidine-5'-phosphate:diphosphate phospho-alpha-D-ribosyl-transferase, EC 2.4.2.10
   PRPP + Orotate => PPi + H+ + Orotidylic acid  (cytosol)
   Genes: 1114972_._3_._peg_._1312

21. orotidine-5'-phosphate carboxy-lyase (UMP-forming), EC 4.1.1.23
   H+ + Orotidylic acid => CO2 + UMP  (cytosol)
   Genes: 1114972_._3_._peg_._1313

22. GTP:uridine 5'-phosphotransferase, EC 2.7.1.48
   GTP + Uridine <=> GDP + H+ + UMP  (cytosol)
   Genes: 1114972_._3_._peg_._300

23. ATP:UMP phosphotransferase, EC 2.7.4.14, 2.7.4.22, 2.7.4.4
   ATP + H+ + UMP <=> ADP + UDP  (cytosol)
   Genes: 1114972_._3_._peg_._1608 or 1114972_._3_._peg_._337

24. ATP:uridine 5'-phosphotransferase, EC 2.7.1.48
   ATP + Uridine <=> ADP + H+ + UMP  (cytosol)
   Genes: 1114972_._3_._peg_._300

25. ITP:uridine 5'-phosphotransferase, EC 2.7.1.48
   ITP + Uridine <=> H+ + IDP + UMP  (cytosol)
   Genes: 1114972_._3_._peg_._300

26. ITP:cytidine 5'-phosphotransferase, EC 2.7.1.48
   ITP + Cytidine <=> CMP + H+ + IDP  (cytosol)
   Genes: 1114972_._3_._peg_._493

27. (S)-Dihydroorotate amidohydrolase, EC 3.5.2.3
   H2O + S-Dihydroorotate <=> H+ + N-Carbamoyl-L-aspartate  (cytosol)
   Genes: 1114972_._3_._peg_._2562

28. GTP:cytidine 5'-phosphotransferase, EC 2.7.1.-, 2.7.1.48
   GTP + Cytidine <=> GDP + CMP + H+  (cytosol)
   Genes: 1114972_._3_._peg_._300

29. 2',3'-Cyclic CMP 3'-nucleotidohydrolase, EC 3.1.4.16
   H2O + 2',3'-Cyclic CMP => H+ + 3'-CMP  (cytosol)
   Genes: 1114972_._3_._peg_._2213

30. 2',3'-Cyclic UMP 3'-nucleotidohydrolase, EC 3.1.4.16
   H2O + 2',3'-Cyclic UMP => H+ + 3'-UMP  (cytosol)
   Genes: 1114972_._3_._peg_._2213

31. 5-Methylcytosine aminohydrolase, EC 3.5.4.1
   H2O + H+ + 5-Methylcytosine => NH3 + Thymine  (cytosol)
   Genes: 1114972_._3_._peg_._1781

32. hydrogen-carbonate:L-glutamine amido-ligase (ADP-forming, carbamate-phosphorylating), EC 6.3.5.5
   H2O + 2 ATP + L-Glutamine + H2CO3 => 2 ADP + Phosphate + L-Glutamate + 2 H+ + Carbamoylphosphate  (cytosol)
   Genes: (1114972_._3_._peg_._2560 or 1114972_._3_._peg_._407) and (1114972_._3_._peg_._2561 or 1114972_._3_._peg_._406)

33. Carbamoyl-phosphate:L-aspartate carbamoyltransferase, EC 2.1.3.2
   L-Aspartate + Carbamoylphosphate => Phosphate + H+ + N-Carbamoyl-L-aspartate  (cytosol)
   Genes: 1114972_._3_._peg_._2563 or 1114972_._3_._peg_._672

34. ATP:cytidine 5'-phosphotransferase, EC 2.7.1.-, 2.7.1.213, 2.7.1.48
   ATP + Cytidine <=> ADP + CMP + H+  (cytosol)
   Genes: 1114972_._3_._peg_._300

35. Deoxycytidine aminohydrolase, EC 3.5.4.14, 3.5.4.5
   H2O + H+ + Deoxycytidine => NH3 + Deoxyuridine  (cytosol)
   Genes: 1114972_._3_._peg_._329

36. deoxyuridine:orthophosphate 2-deoxy-D-ribosyltransferase, EC 2.4.2.1, 2.4.2.23, 2.4.2.3
   Phosphate + Deoxyuridine <=> Uracil + deoxyribose-1-phosphate  (cytosol)
   Genes: 1114972_._3_._peg_._1790 or 1114972_._3_._peg_._1792

37. uracil hydro-lyase (adding D-ribose 5-phosphate;pseudouridine-5'-phosphate-forming), EC 3.2.-.-, 4.2.1.70
   Uracil + ribose-5-phosphate => H2O + Pseudouridine 5'-phosphate  (cytosol)
   Genes: (1114972_._3_._peg_._278 or 1114972_._3_._peg_._404) and 1114972_._3_._peg_._182 and 1114972_._3_._peg_._498

38. UMP:diphosphate phospho-alpha-D-ribosyltransferase, EC 2.4.2.9
   Uracil + PRPP => PPi + H+ + UMP  (cytosol)
   Genes: 1114972_._3_._peg_._2132 and 1114972_._3_._peg_._405

39. Uridine:phosphate alpha-D-ribosyltransferase, EC 2.4.2.2, 2.4.2.3
   Phosphate + Uridine <=> Uracil + Ribose 1-phosphate  (cytosol)
   Genes: 1114972_._3_._peg_._1792 or 1114972_._3_._peg_._980

40. Cytidine:orthophosphate alpha-D-ribosyltransferase, EC 2.4.2.2
   Phosphate + Cytidine <=> Cytosine + Ribose 1-phosphate  (cytosol)
   Genes: 1114972_._3_._peg_._1792

41. Cytosine aminohydrolase, EC 3.5.4.1
   H2O + H+ + Cytosine => NH3 + Uracil  (cytosol)
   Genes: 1114972_._3_._peg_._1781

42. Cytidine aminohydrolase, EC 3.5.4.5
   H2O + H+ + Cytidine => NH3 + Uridine  (cytosol)
   Genes: 1114972_._3_._peg_._329

43. ATP:UDP phosphotransferase, EC 2.7.4.6
   ATP + UDP <=> ADP + UTP  (cytosol)
   Genes: 1114972_._3_._peg_._1136

44. UTP:L-glutamine amido-ligase (ADP-forming), EC 6.3.4.2
   H2O + ATP + L-Glutamine + UTP => ADP + Phosphate + L-Glutamate + CTP + 2 H+  (cytosol)
   Genes: 1114972_._3_._peg_._1047

45. UTP:cytidine 5'-phosphotransferase, EC 2.7.1.48
   UTP + Cytidine <=> UDP + CMP + H+  (cytosol)
   Genes: 1114972_._3_._peg_._300

Genes: 1114972_._3_._peg_._493, 1114972_._3_._peg_._1136, 1114972_._3_._peg_._775, 1114972_._3_._peg_._1313, 1114972_._3_._peg_._1781, 1114972_._3_._peg_._599, 1114972_._3_._peg_._1312, 1114972_._3_._peg_._2562, 1114972_._3_._peg_._300, 1114972_._3_._peg_._2213, 1114972_._3_._peg_._2127, 1114972_._3_._peg_._278, 1114972_._3_._peg_._404, 1114972_._3_._peg_._182, 1114972_._3_._peg_._498, 1114972_._3_._peg_._2132, 1114972_._3_._peg_._405, 1114972_._3_._peg_._1047, 1114972_._3_._peg_._2563, 1114972_._3_._peg_._672, 1114972_._3_._peg_._2560, 1114972_._3_._peg_._407, 1114972_._3_._peg_._2561, 1114972_._3_._peg_._406, 1114972_._3_._peg_._1792, 1114972_._3_._peg_._980, 1114972_._3_._peg_._337, 1114972_._3_._peg_._329, 1114972_._3_._peg_._153, 1114972_._3_._peg_._684, 1114972_._3_._peg_._685, 1114972_._3_._peg_._1608, 1114972_._3_._peg_._1790, 1114972_._3_._peg_._2096, 1114972_._3_._peg_._2107, 1114972_._3_._peg_._694, 1114972_._3_._peg_._2488, 1114972_._3_._peg_._63, 1114972_._3_._peg_._734, 1114972_._3_._peg_._484

Subsystem: Pyrimidine metabolism